Pathway: beta-Alanine metabolism - Shewanella sp. LZH-2
KEGG pathway shel00410
Organism: Shewanella sp. LZH-2 (Prokaryotes > Bacteria > other Gammaproteobacteria > Shewanella)
Derived from the reference map by orthology, which does not show that the pathway is active here.
Only part of this genome's gene assignments is listed here.
Class: Metabolism > Metabolism of other amino acids

## Reactions
- Propenoyl-CoA <=> 3-Hydroxypropionyl-CoA. 3-Hydroxypropionyl-CoA <=> Propenoyl-CoA + H2O (R03045, EC 4.2.1.17). Catalysed by 3-hydroxyacyl-CoA dehydrogenase / enoyl-CoA hydratase / 3-hydroxybutyryl-CoA epimerase: fadJ (JM642_07310); 3-hydroxyacyl-CoA dehydrogenase / enoyl-CoA hydratase / 3-hydroxybutyryl-CoA epimerase / enoyl-CoA isomerase: fadB (JM642_00070).
- beta-Alanine <=> 3-Oxopropanoate. beta-Alanine + 2-Oxoglutarate <=> 3-Oxopropanoate + L-Glutamate (R00908, EC 2.6.1.19). Catalysed by 4-aminobutyrate aminotransferase / (S)-3-amino-2-methylpropionate transaminase / 5-aminovalerate transaminase: gabT (JM642_14870).
